AGORA2 Bifidobacterium animalis lactis Bl 04 ATCC SD5219: Vitamin B2 metabolism
Organism: Bifidobacterium animalis lactis Bl 04 ATCC SD5219
6 reactions and 6 genes.

1. Ferroxidase (FERO), EC 1.16.3.1
   4 Fe2+ + 4 H+ + O2 -> 4 Fe3+ + 2 H2O  (cytosol)
   Genes: 580050.13.peg.54

2. GTP diphosphokinase (GTPDPK), EC 2.7.6.5
   ATP + GTP -> AMP + Guanosine 3-diphosphate 5-triphosphate + H+  (cytosol)
   Genes: 580050.13.peg.1096 or 580050.13.peg.1127

3. 5-Nucleotidase (dTMP) (NTD5_a), EC 3.1.3.35, 3.1.3.5, 3.1.3.89
   H2O + NMN -> phosphate + N-Ribosylnicotinamide  (cytosol)
   Genes: 580050.13.peg.476

4. Riboflavin Kinase (RBFK), EC 2.7.1.26
   ATP + Riboflavin -> ADP + FMN + H+  (cytosol)
   Genes: 580050.3.423_19_17.peg

5. FMN Adenylyltransferase (FMNAT), EC 2.7.7.2
   ATP + FMN + H+ -> FAD + Diphosphate  (cytosol)
   Genes: 580050.3.423_19_17.peg

6. FMN reductase (FMNRx2), EC 1.5.1.29
   FMN + H+ + NADPH -> Reduced FMN + NADP+  (cytosol)
   Genes: 580050.13.peg.1575

Genes: 580050.13.peg.54, 580050.3.423_19_17.peg, 580050.13.peg.1575, 580050.13.peg.1096, 580050.13.peg.1127, 580050.13.peg.476